2702.491 (emmamglass/bacterialvaginosis_interactions): Galactose metabolism
Organism: Gardnerella vaginalis
4 reactions and 5 genes.
The model file names no subsystems; reactions are grouped by the subsystem or pathway that their identifiers have in BiGG, VMH, KEGG or MetaCyc, so a group may be only a fragment of its pathway.
The model names genes by KEGG entries, such as soi:I872_08150. These are probably homologs, not this organism's own genes.

- beta-Lactose + H2O ⇌ beta D-Galactose + ALPHA-D-GLUCOSE in the cytosol. Lactose galactohydrolase (EC 3.2.1.108), encoded by soi:I872_08150.
- Sucrose + H2O ⇌ D-Fructose + ALPHA-D-GLUCOSE in the cytosol. Sucrose Alpha-Glucohydrolase (EC 3.2.1.10, 3.2.1.20, 3.2.1.26), encoded by gva:HMPREF0424_1332.
- UDP-glucose ⇌ UDP-galactose in the cytosol. 4-epimerase (EC 5.1.3.2), encoded by gva:HMPREF0424_1119.
- UDP-galactose ⇌ UDP-D-galacto-1,4-furanose in the cytosol. UDP-D-galactopyranose furanomutase (EC 5.4.99.9), encoded by lacy:A4V08_23345 or gva:HMPREF0424_1179.